cglutamicum_growth_product_cost (HamedRst/GEM-engine): G cgb00061
Organism: Corynebacterium glutamicum ATCC 13032
13 reactions and 5 genes.

1. Fatty acid synthase  n C80   lumped reaction (FAS80_L), EC 2.3.1.85
   3 Malonyl-CoA + Acetyl-CoA + 6 NADPH + 8 H+ → 3 CO2 + 4 CoA + 6 NADP+ + Octanoate (n-C8:0) + 2 H2O  (cytosol)
   Genes: lcl_NC_006958_1_prot_WP_011015170_1_2374

2. Fatty acid synthase  n C100 (FAS100), EC 2.3.1.85
   2 NADPH + Malonyl-CoA + 3 H+ + Octanoate (n-C8:0) → Decanoate (n-C10:0) + CO2 + CoA + 2 NADP+ + H2O  (cytosol)
   Genes: lcl_NC_006958_1_prot_WP_011015170_1_2374

3. Fatty acid synthase  n C120 (FAS120), EC 2.3.1.85
   Decanoate (n-C10:0) + Malonyl-CoA + 2 NADPH + 3 H+ → CO2 + CoA + Dodecanoate (n-C12:0) + 2 NADP+ + H2O  (cytosol)
   Genes: lcl_NC_006958_1_prot_WP_011015170_1_2374

4. Fatty acid synthase  n C140 (FAS140), EC 2.3.1.85
   2 NADPH + Malonyl-CoA + 3 H+ + Dodecanoate (n-C12:0) → 2 NADP+ + CoA + CO2 + H2O + Tetradecanoate (n-C14:0)  (cytosol)
   Genes: lcl_NC_006958_1_prot_WP_011015170_1_2374

5. Fatty acid  CoA ligase  tetradecanoate (FACOAL140)
   ATP + Tetradecanoate (n-C14:0) + CoA → Tetradecanoyl-CoA (n-C14:0CoA) + AMP + Diphosphate  (cytosol)
   Genes: lcl_NC_006958_1_prot_WP_003855494_1_390 or lcl_NC_006958_1_prot_WP_011013532_1_281

6. Fatty acid synthase  n C160 (FAS160), EC 2.3.1.85
   3 H+ + 2 NADPH + Malonyl-CoA + Tetradecanoate (n-C14:0) → CO2 + CoA + Hexadecanoate (n-C16:0) + 2 NADP+ + H2O  (cytosol)
   Genes: lcl_NC_006958_1_prot_WP_011015170_1_2374

7. Fatty acid  CoA ligase  hexadecanoate (FACOAL160), EC 6.2.1.3
   Hexadecanoate (n-C16:0) + ATP + CoA → Palmitoyl-CoA (n-C16:0CoA) + AMP + Diphosphate  (cytosol)
   Genes: lcl_NC_006958_1_prot_WP_003855494_1_390 or lcl_NC_006958_1_prot_WP_003859440_1_2180 or lcl_NC_006958_1_prot_WP_011013532_1_281

8. Fatty acid synthase  n C180 (FAS180), EC 2.3.1.85
   2 NADPH + Hexadecanoate (n-C16:0) + Malonyl-CoA + 3 H+ → CO2 + CoA + Octadecanoate (n-C18:0) + H2O + 2 NADP+  (cytosol)
   Genes: lcl_NC_006958_1_prot_WP_011015170_1_2374

9. Fatty acid synthase  n C181 (FAS181)
   4 H+ + 3 NADPH + Hexadecanoate (n-C16:0) + Malonyl-CoA + O2 → Octadecenoate (n-C18:1) + CO2 + CoA + 3 H2O + 3 NADP+  (cytosol)
   Genes: lcl_NC_006958_1_prot_WP_011015170_1_2374

10. Fatty acid  CoA ligase  octadecenoate (FACOAL181)
   ATP + Octadecenoate (n-C18:1) + CoA → Octadecenoyl-CoA (n-C18:1CoA) + AMP + Diphosphate  (cytosol)
   Genes: lcl_NC_006958_1_prot_WP_003855494_1_390 or lcl_NC_006958_1_prot_WP_011013532_1_281

11. Fatty acid synthase  n C161 (FAS161)
   Tetradecanoate (n-C14:0) + 3 NADPH + Malonyl-CoA + 4 H+ + O2 → CO2 + Hexadecenoate (n-C16:1) + 3 H2O + CoA + 3 NADP+  (cytosol)
   Genes: lcl_NC_006958_1_prot_WP_011015170_1_2374

12. Fatty acid  CoA ligase  hexadecenoate (FACOAL161)
   ATP + Hexadecenoate (n-C16:1) + CoA → Hexadecenoyl-CoA (n-C16:1CoA) + AMP + Diphosphate  (cytosol)
   Genes: lcl_NC_006958_1_prot_WP_003855494_1_390 or lcl_NC_006958_1_prot_WP_011013532_1_281

13. Propionyl-CoA carboxylase (PPCOAC), EC 6.4.1.3
   Propanoyl-CoA + ATP + Bicarbonate → H+ + ADP + (S)-Methylmalonyl-CoA + Phosphate  (cytosol)
   Genes: lcl_NC_006958_1_prot_WP_011013826_1_677

Genes: lcl_NC_006958_1_prot_WP_003855494_1_390, lcl_NC_006958_1_prot_WP_011013532_1_281, lcl_NC_006958_1_prot_WP_003859440_1_2180, lcl_NC_006958_1_prot_WP_011015170_1_2374, lcl_NC_006958_1_prot_WP_011013826_1_677